A KEGG organism pathway
Organism: Thermoanaerobacterium thermosaccharolyticum M0795 (Prokaryotes > Bacteria > Clostridia > Thermoanaerobacterium)
Genes are placed on KEGG's reference pathway by orthology. The organism may not use every step.

[Reaction sequence 1]
(1) UMP <=> UDP. ATP + UMP <=> ADP + UDP (R00158, EC 2.7.4.22). Catalysed by uridylate kinase: Thethe_01388.
(2) UDP <=> UTP. ATP + UDP <=> ADP + UTP (R00156, EC 2.7.4.6). Catalysed by nucleoside-diphosphate kinase: Thethe_00982.
(3) UTP => CTP. ATP + UTP + Ammonia <=> ADP + Orthophosphate + CTP (R00571, EC 6.3.4.2). Catalysed by CTP synthase: Thethe_02628. Alternatively: ATP + UTP + L-Glutamine + H2O <=> ADP + Orthophosphate + CTP + L-Glutamate (R00573, EC 6.3.4.2). Catalysed by CTP synthase: Thethe_02628.
(4) CTP <=> CDP. ATP + CDP <=> ADP + CTP (R00570, EC 2.7.4.6). Catalysed by nucleoside-diphosphate kinase: Thethe_00982.

[Reaction sequence 2]
(1) L-Glutamine => Carbamoyl phosphate. 2 ATP + L-Glutamine + HCO3- + H2O <=> 2 ADP + Orthophosphate + L-Glutamate + Carbamoyl phosphate (R00575, EC 6.3.5.5). Catalysed by carbamoyl-phosphate synthase large subunit: Thethe_00242; carbamoyl-phosphate synthase small subunit: Thethe_00241.
(2) Carbamoyl phosphate => N-Carbamoyl-L-aspartate. Carbamoyl phosphate + L-Aspartate <=> Orthophosphate + N-Carbamoyl-L-aspartate (R01397, EC 2.1.3.2). Catalysed by aspartate carbamoyltransferase catalytic subunit: Thethe_01513.
(3) N-Carbamoyl-L-aspartate <=> (S)-Dihydroorotate. (S)-Dihydroorotate + H2O <=> N-Carbamoyl-L-aspartate (R01993, EC 3.5.2.3). Catalysed by dihydroorotase: Thethe_01688, Thethe_01512.
(4) (S)-Dihydroorotate <=> Orotate. (S)-Dihydroorotate + NAD+ <=> Orotate + H+ + NADH (R01869, EC 1.3.1.14). Catalysed by dihydroorotate dehydrogenase electron transfer subunit: Thethe_01510; dihydroorotate dehydrogenase (NAD+) catalytic subunit: Thethe_01509.
(5) Orotate + 5-Phospho-alpha-D-ribose 1-diphosphate <=> Orotidine 5'-phosphate. Orotidine 5'-phosphate + Diphosphate <=> Orotate + 5-Phospho-alpha-D-ribose 1-diphosphate (R01870, EC 2.4.2.10). Catalysed by orotate phosphoribosyltransferase: Thethe_01508.
(6) Orotidine 5'-phosphate => UMP. Orotidine 5'-phosphate <=> UMP + CO2 (R00965, EC 4.1.1.23). Catalysed by orotidine-5'-phosphate decarboxylase: Thethe_01511.

[Reaction sequence 3 (genes listed for only part of it)]
(1) UDP => dUDP. dUDP + Thioredoxin disulfide + H2O <=> Thioredoxin + UDP (R02018, EC 1.17.4.1). Catalysed by ribonucleoside-diphosphate reductase alpha chain: Thethe_00339.
(2) dUDP <=> dUTP. ATP + dUDP <=> ADP + dUTP (R02331, EC 2.7.4.6). Catalysed by nucleoside-diphosphate kinase: Thethe_00982.
(3) dUTP => dUMP. dUTP + H2O <=> dUMP + Diphosphate (R02100, EC 3.6.1.23). Catalysed by dUTP diphosphatase: Thethe_01365, Thethe_02827.
(4) dUMP => dTMP. Reaction R02101 or R06613. No gene is listed for this step.
(5) dTMP => dTDP. ATP + dTMP <=> ADP + dTDP (R02094, EC 2.7.4.9). Catalysed by dTMP kinase: Thethe_00078.
(6) dTDP <=> dTTP. ATP + dTDP <=> ADP + dTTP (R02093, EC 2.7.4.6). Catalysed by nucleoside-diphosphate kinase: Thethe_00982.

[Reaction sequence 4]
(1) ADP => dADP. dADP + Thioredoxin disulfide + H2O <=> Thioredoxin + ADP (R02017, EC 1.17.4.1). Catalysed by ribonucleoside-diphosphate reductase alpha chain: Thethe_00339.
(2) dADP => dATP. ATP + dADP <=> ADP + dATP (R01137, EC 2.7.4.6). Catalysed by nucleoside-diphosphate kinase: Thethe_00982.
(3) New starting compound: GDP => dGDP. dGDP + Thioredoxin disulfide + H2O <=> GDP + Thioredoxin (R02019, EC 1.17.4.1). Catalysed by ribonucleoside-diphosphate reductase alpha chain: Thethe_00339.
(4) dGDP => dGTP. ATP + dGDP <=> ADP + dGTP (R01857, EC 2.7.4.6). Catalysed by nucleoside-diphosphate kinase: Thethe_00982.
(5) New starting compound: CDP => dCDP. dCDP + Thioredoxin disulfide + H2O <=> Thioredoxin + CDP (R02024, EC 1.17.4.1). Catalysed by ribonucleoside-diphosphate reductase alpha chain: Thethe_00339.
(6) dCDP <=> dCTP. ATP + dCDP <=> ADP + dCTP (R02326, EC 2.7.4.6). Catalysed by nucleoside-diphosphate kinase: Thethe_00982.
(7) New starting compound: UDP => dUDP. Reaction R02018 (Thethe_00339), as in step 1 of reaction sequence 3.
(8) dUDP <=> dUTP. Reaction R02331 (Thethe_00982), as in step 2 of reaction sequence 3.

[Further reactions]
- (Z)-3-Ureidoacrylate peracid => (Z)-3-Peroxyaminoacrylate. (Z)-3-Ureidoacrylate peracid + H2O <=> (Z)-3-Peroxyaminoacrylate + Carbamate (R09947, EC 3.5.1.110). Catalysed by ureidoacrylate peracid hydrolase: Thethe_00955.
- Uracil => UMP. UMP + Diphosphate <=> Uracil + 5-Phospho-alpha-D-ribose 1-diphosphate (R00966, EC 2.4.2.9). Catalysed by uracil phosphoribosyltransferase: Thethe_02581; pyrimidine operon attenuation protein / uracil phosphoribosyltransferase: Thethe_01514.
- UMP => Uridine. UMP + H2O <=> Uridine + Orthophosphate (R00963, EC 3.1.3.5). Catalysed by 5'/3'-nucleotidase: Thethe_01320; 2',3'-cyclic-nucleotide 2'-phosphodiesterase / 3'-nucleotidase / 5'-nucleotidase: Thethe_02396.
- Uridine => UMP. ATP + Uridine <=> ADP + UMP (R00964, EC 2.7.1.48). Catalysed by uridine kinase: Thethe_02058.
- Uridine => UMP. UTP + Uridine <=> UDP + UMP (R00967). Catalysed by uridine kinase: Thethe_02058.
- Uridine => UMP. GTP + Uridine <=> GDP + UMP (R00968, EC 2.7.1.48). Catalysed by uridine kinase: Thethe_02058.
- Uridine => UMP. ITP + Uridine <=> IDP + UMP (R00970). Catalysed by uridine kinase: Thethe_02058.
- Uridine <=> Uracil. Uridine + Orthophosphate <=> Uracil + alpha-D-Ribose 1-phosphate (R01876, EC 2.4.2.2). Catalysed by pyrimidine-nucleoside phosphorylase: Thethe_02314.
- Uridine => UMP. dGTP + Uridine <=> dGDP + UMP (R01880). Catalysed by uridine kinase: Thethe_02058.
- Uridine => UMP. dTTP + Uridine <=> dTDP + UMP (R02097). Catalysed by uridine kinase: Thethe_02058.
- Uridine => UMP. dCTP + Uridine <=> dCDP + UMP (R02327). Catalysed by uridine kinase: Thethe_02058.
- Uridine => UMP. dUTP + Uridine <=> dUDP + UMP (R02332). Catalysed by uridine kinase: Thethe_02058.
- dUMP => dUDP. ATP + dUMP <=> ADP + dUDP (R02098, EC 2.7.4.9). Catalysed by dTMP kinase: Thethe_00078.
- dUMP => Deoxyuridine. dUMP + H2O <=> Deoxyuridine + Orthophosphate (R02102, EC 3.1.3.5). Catalysed by 5'/3'-nucleotidase: Thethe_01320; 2',3'-cyclic-nucleotide 2'-phosphodiesterase / 3'-nucleotidase / 5'-nucleotidase: Thethe_02396.
- Deoxyuridine => dUMP. ATP + Deoxyuridine <=> ADP + dUMP (R02099, EC 2.7.1.21). Catalysed by thymidine kinase: Thethe_02589.
- Deoxyuridine <=> Uracil. Deoxyuridine + Orthophosphate <=> Uracil + 2-Deoxy-D-ribose 1-phosphate (R02484, EC 2.4.2.2). Catalysed by pyrimidine-nucleoside phosphorylase: Thethe_02314.
- dTMP => Thymidine. dTMP + H2O <=> Thymidine + Orthophosphate (R01569, EC 3.1.3.5). Catalysed by 5'/3'-nucleotidase: Thethe_01320; 2',3'-cyclic-nucleotide 2'-phosphodiesterase / 3'-nucleotidase / 5'-nucleotidase: Thethe_02396.
- Thymidine => dTMP. ATP + Thymidine <=> ADP + dTMP (R01567, EC 2.7.1.21). Catalysed by thymidine kinase: Thethe_02589.
- Thymidine <=> Thymine + 2-Deoxy-D-ribose 1-phosphate. Thymidine + Orthophosphate <=> Thymine + 2-Deoxy-D-ribose 1-phosphate (R01570, EC 2.4.2.2). Catalysed by pyrimidine-nucleoside phosphorylase: Thethe_02314.
- dTTP => dTMP. dTTP + H2O <=> dTMP + Diphosphate (R11323, EC 3.6.1.-). Catalysed by nucleoside triphosphate pyrophosphatase: Thethe_01066.
- Ureidoacrylate => Aminoacrylate + Carbamate. Ureidoacrylate + H2O <=> Aminoacrylate + Carbamate (R09980, EC 3.5.1.110). Catalysed by ureidoacrylate peracid hydrolase: Thethe_00955.
- UTP => UMP. UTP + H2O <=> UMP + Diphosphate (R00662, EC 3.6.1.-). Catalysed by nucleoside triphosphate pyrophosphatase: Thethe_01066.
- UTP => dUTP. UTP + Formate <=> dUTP + CO2 + H2O (R11635, EC 1.1.98.6). Catalysed by ribonucleoside-triphosphate reductase (formate): Thethe_01951.
- CTP => CMP. CTP + H2O <=> CMP + Diphosphate (R00515, EC 3.6.1.-). Catalysed by nucleoside triphosphate pyrophosphatase: Thethe_01066.
- Cytosine <=> Cytidine. Cytidine + Orthophosphate <=> Cytosine + alpha-D-Ribose 1-phosphate (R02296, EC 2.4.2.2). Catalysed by pyrimidine-nucleoside phosphorylase: Thethe_02314.
- Cytidine => CMP. ATP + Cytidine <=> ADP + CMP (R00513, EC 2.7.1.48). Catalysed by uridine kinase: Thethe_02058.
- CMP => Cytidine. CMP + H2O <=> Cytidine + Orthophosphate (R00511, EC 3.1.3.5). Catalysed by 5'/3'-nucleotidase: Thethe_01320; 2',3'-cyclic-nucleotide 2'-phosphodiesterase / 3'-nucleotidase / 5'-nucleotidase: Thethe_02396.
- Cytidine => CMP. UTP + Cytidine <=> UDP + CMP (R00516). Catalysed by uridine kinase: Thethe_02058.
- CMP <=> CDP. ATP + CMP <=> ADP + CDP (R00512, EC 2.7.4.25). Catalysed by CMP/dCMP kinase: Thethe_01325.
- dCMP => dUMP. dCMP + H2O <=> dUMP + Ammonia (R01663, EC 3.5.4.12). Catalysed by dCMP deaminase: Thethe_02580.
- dCMP => Deoxycytidine. dCMP + H2O <=> Deoxycytidine + Orthophosphate (R01664, EC 3.1.3.5). Catalysed by 5'/3'-nucleotidase: Thethe_01320; 2',3'-cyclic-nucleotide 2'-phosphodiesterase / 3'-nucleotidase / 5'-nucleotidase: Thethe_02396.
- dCMP <=> dCDP. ATP + dCMP <=> ADP + dCDP (R01665, EC 2.7.4.25). Catalysed by CMP/dCMP kinase: Thethe_01325.
- 2'-Deoxy-5-hydroxymethylcytidine-5'-diphosphate => 2'-Deoxy-5-hydroxymethylcytidine-5'-triphosphate. 2'-Deoxy-5-hydroxymethylcytidine-5'-diphosphate + ATP <=> 2'-Deoxy-5-hydroxymethylcytidine-5'-triphosphate + ADP (R00139, EC 2.7.4.6). Catalysed by nucleoside-diphosphate kinase: Thethe_00982.
- Deoxycytidine => Deoxyuridine. Deoxycytidine + H2O <=> Deoxyuridine + Ammonia (R02485, EC 3.5.4.5). Catalysed by cytidine deaminase: Thethe_02316.
- Cytidine => CMP. GTP + Cytidine <=> GDP + CMP (R00517, EC 2.7.1.48). Catalysed by uridine kinase: Thethe_02058.
- Cytidine => CMP. dATP + Cytidine <=> dADP + CMP (R01548). Catalysed by uridine kinase: Thethe_02058.
- Cytidine => Uridine. Cytidine + H2O <=> Uridine + Ammonia (R01878, EC 3.5.4.5). Catalysed by cytidine deaminase: Thethe_02316.
- Cytidine => CMP. dGTP + Cytidine <=> dGDP + CMP (R02091). Catalysed by uridine kinase: Thethe_02058.
- Cytidine => CMP. dCTP + Cytidine <=> dCDP + CMP (R02371). Catalysed by uridine kinase: Thethe_02058.
- Cytidine => CMP. dUTP + Cytidine <=> dUDP + CMP (R02372). Catalysed by uridine kinase: Thethe_02058.
- CTP => dCTP. CTP + Formate <=> dCTP + CO2 + H2O (R11636, EC 1.1.98.6). Catalysed by ribonucleoside-triphosphate reductase (formate): Thethe_01951.
- 2',3'-Cyclic UMP => 3'-UMP. 2',3'-Cyclic UMP + H2O <=> 3'-UMP (R03538, EC 3.1.4.16). Catalysed by 2',3'-cyclic-nucleotide 2'-phosphodiesterase / 3'-nucleotidase / 5'-nucleotidase: Thethe_02396; 2',3'-cyclic-nucleotide 2'-phosphodiesterase: Thethe_01348.
- 3'-UMP => Uridine. 3'-UMP + H2O <=> Uridine + Orthophosphate (R01877, EC 3.1.3.6). Catalysed by 5'/3'-nucleotidase: Thethe_01320; 2',3'-cyclic-nucleotide 2'-phosphodiesterase / 3'-nucleotidase / 5'-nucleotidase: Thethe_02396.
- 2',3'-Cyclic CMP => 3'-CMP. 2',3'-Cyclic CMP + H2O <=> 3'-CMP (R03929, EC 3.1.4.16). Catalysed by 2',3'-cyclic-nucleotide 2'-phosphodiesterase / 3'-nucleotidase / 5'-nucleotidase: Thethe_02396; 2',3'-cyclic-nucleotide 2'-phosphodiesterase: Thethe_01348.
- 3'-CMP => Cytidine. 3'-CMP + H2O <=> Cytidine + Orthophosphate (R02370, EC 3.1.3.6). Catalysed by 5'/3'-nucleotidase: Thethe_01320; 2',3'-cyclic-nucleotide 2'-phosphodiesterase / 3'-nucleotidase / 5'-nucleotidase: Thethe_02396.

Name of this pathway: Pyrimidine metabolism - Thermoanaerobacterium thermosaccharolyticum M0795
KEGG pathway tto00240
Class: Metabolism > Nucleotide metabolism

[Modules complete in this genome]
- Pyrimidine ribonucleotide biosynthesis, UMP => UDP/UTP,CDP/CTP (M00052)
